One subsystem of blankName (saracardoso/Metabolic_Models), a genome-scale metabolic model of Homo sapiens: 13 reactions and 29 genes.

reaction | equation | compartment | EC | gene rule | PMID
MAR04537 | O2 + tetrahydrobiopterin + tryptophan => 4alpha-hydroxytetrahydrobiopterin + 5-hydroxy-L-tryptophan | cytosol | 1.14.16.4 | TPH1 or TPH2 | -
MAR04545 | 5-hydroxy-L-tryptophan + H+ => CO2 + serotonin | cytosol | 4.1.1.28 | DDC | 11513473
MAR04546 | acetyl-CoA + serotonin => CoA + H+ + N-acetyl-serotonin | cytosol | 2.3.1.87 | AANAT | -
MAR04547 | N-acetyl-serotonin + SAM => H+ + melatonin + SAH | cytosol | 2.1.1.4 | ASMT | -
MAR04548 | 6-hydroxymelatonin + H+ <=> hydroxide + melatonin | cytosol | 1.14.14.1 | CYP1B1 or CYP1A1 or CYP1A2 | 12044950
MAR04552 | hydroxide + melatonin => melatonin radical | cytosol | - | - | 12044950 Closed in the default model.
MAR04550 | melatonin + O2 => formyl-N-acetyl-5-methoxykynurenamine | cytosol | 1.13.11.52 | IDO1 or IDO2 | 12044950, 12044950 Closed in the default model.
MAR04558 | H2O + O2 + serotonin => 5-hydroxyindoleacetaldehyde + H+ + H2O2 + NH3 | cytosol | 1.4.3.4 | MAOB or MAOA | -
MAR04559 | 5-hydroxyindoleacetaldehyde + H2O + NAD+ => 5-hydroxyindoleacetate + 2 H+ + NADH | cytosol | 1.2.1.3 | ALDH3A2 or ALDH2 or ALDH1B1 or ALDH9A1 or ALDH7A1 | 8155713, 8605195 Closed in the default model.
MAR04560 | 5-hydroxyindoleacetaldehyde + H2O + O2 => 5-hydroxyindoleacetate + H+ + H2O2 | cytosol | 1.2.3.1 | AOX1 | 11569919, 16143537
MAR04561 | 5-hydroxyindoleacetaldehyde + H+ + NADPH <=> 5-hydroxytryptophol + NADP+ | cytosol | 1.1.1.1 | ADHFE1 or ADH6 or ADH1A or ADH7 or ADH1B or ADH5 or ADH4 or ADH1C | 10336614, 10336614, 10336614
MAR04563 | 5-hydroxytryptophol + SAM => 5-methoxytryptophol + H+ + SAH | cytosol | 2.1.1.6 | COMT or LRRC51 or TOMT | 7743212, 11821057
MAR04553 | cyclic-3-hydroxymelatonin + H2O => hydroxide + melatonin radical | cytosol | - | - | 12044950 Closed in the default model.

Subsystem: Serotonin and melatonin biosynthesis